Organism: Bos taurus
Category: Metabolite Pathway / Metabolic
Propagated by homology from SMP0023000

## Description
A triglyceride (TG, triacylglycerol, TAG, or triacylglyceride) is an ester derived from glycerol and three fatty acids. Triglycerides are the main constituents of body fat in humans and other animals, as well as vegetable fat. They are also present in the blood to enable the bidirectional transference of adipose fat and blood glucose from the liver, and are a major component of human skin oils. (Wikipedia) De novo biosynthesis of triglycerides is also known as the phosphatidic acid pathway, and it is mainly associated with the liver and adipose tissue. All membrane-localized enzymes are coloured dark green in the image. First, dihydroxyacetone phosphate (or glycerone phosphate) from glycolysis is used by the cytosolic enzyme glycerol-3-phosphate dehydrogenase [NAD(+)] to synthesize sn-glycerol 3-phosphate. Second, the mitochondrial outer membrane enzyme glycerol-3-phosphate acyltransferase esterifies an acyl-group to the sn-1 position of sn-glycerol 3-phosphate to form 1-acyl-sn-glycerol 3-phosphate (lysophosphatidic acid or LPA). The next three steps are localized to the endoplasmic reticulum membrane. The enzyme 1-acyl-sn-glycerol-3-phosphate acyltransferase converts LPA into phosphatidic acid (1,2-diacyl-sn-glycerol 3-phosphate) by esterifying an acyl-group to the sn-2 position of the glycerol backbone. Next, magnesium-dependent phosphatidate phosphatase catalyzes the conversion of phosphatidic acid into diacylglycerol. Last, the enzyme diacylglycerol O-acyltransferase synthesizes triacylglycerol from diacylglycerol and a fatty acyl-CoA.

## Proteins
Glycerol-3-phosphate dehydrogenase [NAD(+)], cytoplasmic (GPD1, Q5EA88)

## Metabolites
Coenzyme A; DG(20:3(5Z,8Z,11Z)/14:0/0:0); Dihydroxyacetone phosphate; Docosadienoyl-CoA; Glycerol 3-phosphate; Hydrogen Ion; LysoPA(20:3(5Z,8Z,11Z)/0:0); Meadoyl-CoA; NAD; NADH; PA(20:3(5Z,8Z,11Z)/14:0); Phosphate; Tetradecanoyl-CoA ; TG(20:3(5Z,8Z,11Z)/14:0/22:2(13Z,16Z)); Water

## Reactions among these elements
1. Dihydroxyacetone phosphate + NADH => Glycerol 3-phosphate + NAD; catalyst: Glycerol-3-phosphate dehydrogenase [NAD(+)], cytoplasmic (GPD1)
2. Meadoyl-CoA + Glycerol 3-phosphate => Coenzyme A + LysoPA(20:3(5Z,8Z,11Z)/0:0); catalyst: Glycerol-3-phosphate acyltransferase (GNPAT)
3. LysoPA(20:3(5Z,8Z,11Z)/0:0) + Tetradecanoyl-CoA  => Coenzyme A + PA(20:3(5Z,8Z,11Z)/14:0); catalyst: 1-Acyl-sn-glycerol-3-phosphate acyltransferase
4. PA(20:3(5Z,8Z,11Z)/14:0) + Water => DG(20:3(5Z,8Z,11Z)/14:0/0:0) + Phosphate; catalyst: Phosphatidate phosphatase
5. DG(20:3(5Z,8Z,11Z)/14:0/0:0) + Docosadienoyl-CoA => TG(20:3(5Z,8Z,11Z)/14:0/22:2(13Z,16Z)) + Coenzyme A; catalyst: Diacylglycerol O-acyltransferase

## References
PMID 16305752, PMID 16276094, PMID 11860120, PMID 19393038, PMID 11827942, PMID 12077321

Pathway: De Novo Triacylglycerol Biosynthesis TG(20:3(5Z,8Z,11Z)/14:0/22:2(13Z,16Z)) (SMP0155605)